Photobacterium_sp_A22_bc66_testmultiplegenomes (TheMEMOLab/SalmonMicrobialGenomeAtlas_SMGA): Carbon fixation in photosynthetic organisms
Organism: an organism or community that the file does not name
3 reactions and 4 genes.
The model file names no subsystems; reactions are grouped by the subsystem or pathway that their identifiers have in BiGG, VMH, KEGG or MetaCyc, so a group may be only a fragment of its pathway.

1. D Fructose 6 phosphate D glyceraldehyde 3 phosphate glycolaldehyde transferase, EC 2.2.1.1
   D-Fructose 6-phosphate + Glyceraldehyde 3-phosphate <=> D-Erythrose 4-phosphate + D-Xylulose 5-phosphate  (cytosol)
   Genes: Photobacterium_sp._A22_bc66__testmultiplegenomes.RAST.CDS.4830 or Photobacterium_sp._A22_bc66__testmultiplegenomes.RAST.CDS.870

2. Sedoheptulose 1 7 bisphosphate D glyceraldehyde 3 phosphate lyase, EC 4.1.2.-, 4.1.2.13
   Sedoheptulose 1,7-bisphosphate <=> Dihydroxyacetone phosphate + D-Erythrose 4-phosphate  (cytosol)
   Genes: Photobacterium_sp._A22_bc66__testmultiplegenomes.RAST.CDS.873

3. ATP D ribulose 5 phosphate 1 phosphotransferase, EC 2.7.1.19
   ATP + D-Ribulose 5-phosphate => H+ + ADP + D-Ribulose 1,5-bisphosphate  (cytosol)
   Genes: Photobacterium_sp._A22_bc66__testmultiplegenomes.RAST.CDS.637